One subsystem of AGORA2 Staphylococcus aureus A9635, a genome-scale metabolic model of Staphylococcus aureus A9635, version 2.01: 10 reactions and 4 genes.

- dCMP + H2O + H+ <-> dUMP + Ammonium in the cytosol. DCMP Deaminase (EC 3.5.4.12), encoded by SALG_RS13540.
- dUMP + H2O -> Deoxyuridine + phosphate in the cytosol. 5-Nucleotidase (dUMP) (EC 3.1.3.5, 3.1.3.89), encoded by SALG_RS09410.
- H2O + UMP -> phosphate + Uridine in the cytosol. 5-Nucleotidase (UMP) (EC 3.1.3.5), encoded by SALG_RS09410.
- phosphate + Uridine <-> alpha-D-Ribose 1-phosphate + uracil in the cytosol. Pyrimidine-Nucleoside Phosphorylase (Uracil) (EC 2.4.2.2, 2.4.2.3), encoded by SALG_RS07460.
- cytosine + alpha-D-Ribose 1-phosphate <-> Cytidine + phosphate in the cytosol. pyrimidine nucleoside phosphorylase cytosine (EC 2.4.2.2), encoded by SALG_RS07460.
- Cytidine + H2O + H+ -> Ammonium + Uridine in the cytosol. Cytidine Deaminase (EC 3.5.4.5), encoded by SALG_RS13440.
- dCMP + H2O -> Deoxycytidine + phosphate in the cytosol. 5-Nucleotidase (dCMP) (EC 3.1.3.5, 3.1.3.89), encoded by SALG_RS09410.
- Deoxycytidine + H2O + H+ -> Deoxyuridine + Ammonium in the cytosol. Deoxycytidine Deaminase (EC 3.5.4.5), encoded by SALG_RS13440.
- CMP + H2O -> Cytidine + phosphate in the cytosol. 5-Nucleotidase (CMP) (EC 3.1.3.5, 3.1.3.91), encoded by SALG_RS09410.
- dTMP + H2O -> phosphate + Thymidine in the cytosol. 5-Nucleotidase (dTMP) (EC 3.1.3.35, 3.1.3.5, 3.1.3.89), encoded by SALG_RS09410.

Subsystem: Pyrimidine catabolism